One subsystem of GCF_001421705 (apachecolab/GEM-Generation-Pipeline), a genome-scale metabolic model of an organism or community that the file does not name: 16 reactions and 12 genes.
The model file names no subsystems; reactions are grouped by the subsystem or pathway that their identifiers have in BiGG, VMH, KEGG or MetaCyc, so a group may be only a fragment of its pathway.

1. AADb
   Acetate + ATP ⇌ Acetyl-adenylate + Diphosphate  (cytosol)
   Genes: WP_055834243.1

2. AADa
   Acetyl-adenylate + Coenzyme A ⇌ Acetyl-CoA + AMP  (cytosol)
   Genes: WP_055834243.1

3. Phosphotransacetylase, EC 2.3.1.8
   Acetyl-CoA + Phosphate ⇌ Acetyl phosphate + Coenzyme A  (cytosol)
   Genes: WP_055833759.1

4. 2-alpha-Hydroxyethylthiamine diphosphate lipoamide
   Hydroxy ethyl Thiamin diphosphate + Lipoamide ⇌ S-Acetyldihydrolipoamide + Thiamine diphosphate  (cytosol)
   Genes: WP_055838012.1

5. Acetyl-CoA synthetase, EC 6.2.1.1
   Acetate + ATP + Coenzyme A → Acetyl-CoA + AMP + Diphosphate  (cytosol)
   Genes: WP_055834243.1 or WP_082448666.1

6. Alcohol dehydrogenase (L-lactaldehyde), EC 1.1.1.21, 1.1.1.6, 1.1.1.78
   L-Lactaldehyde + Nicotinamide adenine dinucleotide ⇌ H+ + Methylglyoxal + Nicotinamide adenine dinucleotide - reduced  (cytosol)
   Genes: WP_055834046.1

7. MLG
   Reduced glutathione + H+ + Methylglyoxal → S-lactoyl-glutathione  (cytosol)
   Genes: WP_055839233.1

8. SLGH
   H2O + S-lactoyl-glutathione → Reduced glutathione + 2 H+ + D-Lactate  (cytosol)
   Genes: WP_055837547.1

9. D-Lactaldehyde NAD+ oxidoreductase (glutathione-formylating)
   Reduced glutathione + D-Lactaldehyde + Nicotinamide adenine dinucleotide ⇌ H+ + (R)-S-Lactoylglutathione + Nicotinamide adenine dinucleotide - reduced  (cytosol)
   Genes: WP_055834046.1

10. D-lactate dehydrogenase, EC 1.1.1.28
   D-Lactate + Nicotinamide adenine dinucleotide ⇌ H+ + Nicotinamide adenine dinucleotide - reduced + Pyruvate  (cytosol)
   Genes: WP_055836022.1

11. Aldose reductase (acetol)
   Acetol cytosol + H+ + Nicotinamide adenine dinucleotide phosphate - reduced → (S)-Propane-1,2-diol + Nicotinamide adenine dinucleotide phosphate  (cytosol)

12. (S)-Malate:(acceptor) oxidoreductase, EC 1.1.5.4
   Flavin adenine dinucleotide oxidized + L-Malate → Flavin adenine dinucleotide reduced + Oxaloacetate  (cytosol)
   Genes: WP_055837461.1

13. Oxaloacetate decarboxylase, EC 1.1.1.38, 1.1.1.40, 4.1.1.3
   H+ + Oxaloacetate → CO2 + Pyruvate  (cytosol)
   Genes: WP_055838975.1

14. Sodium transport out via ABC system, EC 3.6.3.15, 3.6.3.7
   ATP [cytosol] + H2O [cytosol] + Sodium [cytosol] → ADP [cytosol] + H+ [cytosol] + Sodium [extracellular space] + Phosphate [cytosol]
   Genes: WP_055836361.1

15. Alcohol dehydrogenase  reverse rxn  acetaldehyde   ethanol, EC 1.1.1.1, 1.1.1.71
   Acetaldehyde + H+ + Nicotinamide adenine dinucleotide - reduced ⇌ Ethanol + Nicotinamide adenine dinucleotide  (cytosol)
   Genes: WP_055834046.1

16. Alcohol dehydrogenase (ethanol), EC 1.1.1.1, 1.1.1.71
   Ethanol + Nicotinamide adenine dinucleotide ⇌ Acetaldehyde + H+ + Nicotinamide adenine dinucleotide - reduced  (cytosol)
   Genes: WP_055834046.1 or WP_055838144.1

Subsystem: Pyruvate metabolism